Non-homologous end-joining - Paenarthrobacter sp. NyZ202
KEGG pathway pany03450
Organism: Paenarthrobacter sp. NyZ202 (Prokaryotes > Bacteria > Actinomycetota > Paenarthrobacter)
Projected from a reference pathway through KEGG orthologs, so not all of it need apply to this organism.
Only part of this genome's gene assignments is listed here.
Class: Genetic Information Processing > Replication and repair

[Genes]
  ACPFL9_01740: ATP-dependent DNA ligase [K01971; EC 6.5.1.1]
  ACPFL9_01745: Ku protein [K10979]
